A KEGG organism pathway
Organism: Maricurvus nonylphenolicus (Prokaryotes > Bacteria > other Gammaproteobacteria > Maricurvus)
Projected from a reference pathway through KEGG orthologs, so not all of it need apply to this organism.
Only part of this genome's gene assignments is listed here. (part 4 of 5)

Further reactions:
  Cobalt-dihydro-precorrin 6 <=> Cobalt-precorrin 7. Cobalt-dihydro-precorrin 6 + S-Adenosyl-L-methionine <=> Cobalt-precorrin 7 + S-Adenosyl-L-homocysteine + CO2 (R07774, EC 2.1.1.196). Catalysed by precorrin-6B C5,15-methyltransferase / cobalt-precorrin-6B C5,C15-methyltransferase: R50073_19950.
  Cobalt-precorrin 7 <=> Cobalt-precorrin 8. Cobalt-precorrin 7 + S-Adenosyl-L-methionine <=> Cobalt-precorrin 8 + S-Adenosyl-L-homocysteine (R07775, EC 2.1.1.289). Catalysed by precorrin-6B C5,15-methyltransferase / cobalt-precorrin-6B C5,C15-methyltransferase: R50073_19950.
  (S)-3-Hydroxy-3-methylglutaryl-CoA <=> (R)-Mevalonate. (R)-Mevalonate + CoA + 2 NADP+ <=> (S)-3-Hydroxy-3-methylglutaryl-CoA + 2 NADPH + 2 H+ (R02082, EC 1.1.1.34). Catalysed by hydroxymethylglutaryl-CoA reductase (NADPH): hmgA (R50073_36490).
  5-Oxopentanoate <=> Glutarate. 5-Oxopentanoate + NAD+ + H2O <=> Glutarate + NADH + H+ (R02401, EC 1.2.1.20). Catalysed by succinate-semialdehyde dehydrogenase / glutarate-semialdehyde dehydrogenase: gabD_1, gabD_2, gabD_3.
  (S)-2-Hydroxyglutarate <=> 2-Oxoglutarate. (S)-2-Hydroxyglutarate + Quinone <=> 2-Oxoglutarate + Hydroquinone (R12217, EC 1.1.5.13). Catalysed by (S)-2-hydroxyglutarate dehydrogenase: lhgO (R50073_08320).
  Glutaryl-CoA <=> Crotonoyl-CoA. Glutaryl-CoA + Electron-transferring flavoprotein <=> Crotonoyl-CoA + Reduced electron-transferring flavoprotein + CO2 (R02488, EC 1.3.8.6). Catalysed by glutaryl-CoA dehydrogenase: R50073_18480.
  L-2-Aminoadipate 6-semialdehyde <=> L-2-Aminoadipate (R13037). Catalysed by L-aminoadipate-semialdehyde dehydrogenase: R50073_28120.
  Precorrin 3B <=> Precorrin 4. S-Adenosyl-L-methionine + Precorrin 3B <=> S-Adenosyl-L-homocysteine + Precorrin 4 (R05180, EC 2.1.1.131). Catalysed by precorrin-3B C17-methyltransferase / cobalt-factor III methyltransferase: cobJ.
  Precorrin 4 <=> Precorrin 5. S-Adenosyl-L-methionine + Precorrin 4 <=> S-Adenosyl-L-homocysteine + Precorrin 5 (R05181, EC 2.1.1.133). Catalysed by precorrin-4/cobalt-precorrin-4 C11-methyltransferase: cobM.
  Precorrin 6Y <=> Precorrin 8X. 2 S-Adenosyl-L-methionine + Precorrin 6Y <=> 2 S-Adenosyl-L-homocysteine + Precorrin 8X + CO2 (R05149, EC 2.1.1.132). Catalysed by precorrin-6B C5,15-methyltransferase / cobalt-precorrin-6B C5,C15-methyltransferase: R50073_19950.
  Hydrogenobyrinate a,c diamide <=> Cob(II)yrinate a,c diamide. Hydrogenobyrinate a,c diamide + Cobalt ion + ATP + H2O <=> Cob(II)yrinate a,c diamide + Orthophosphate + ADP + H+ (R05227, EC 6.6.1.2). Catalysed by cobaltochelatase CobN: cobN_1 (R50073_20020), cobN_2 (R50073_20920), R50073_20930.
  2-Phosphoglycolate <=> Glycolate. 2-Phosphoglycolate + H2O <=> Glycolate + Orthophosphate (R01334, EC 3.1.3.18). Catalysed by phosphoglycolate phosphatase: R50073_24110.
  L-Prolyl-[pcp] <=> Pyrrole-2-carbonyl-[pcp]. L-Prolyl-[pcp] + 2 Electron-transferring flavoprotein <=> Pyrrole-2-carbonyl-[pcp] + 2 Reduced electron-transferring flavoprotein (R06747, EC 1.3.8.14). Catalysed by L-prolyl-PCP dehydrogenase: acdA (R50073_36520).
  Demethylmenaquinol <=> Menaquinol. Demethylmenaquinol + S-Adenosyl-L-methionine <=> Menaquinol + S-Adenosyl-L-homocysteine (R09736, EC 2.1.1.163). Catalysed by demethylmenaquinone methyltransferase / 2-methoxy-6-polyprenyl-1,4-benzoquinol methylase: ubiE (R50073_45260).
  4-Hydroxybenzoate + all-trans-Polyprenyl diphosphate <=> 4-Hydroxy-3-polyprenylbenzoate. all-trans-Polyprenyl diphosphate + 4-Hydroxybenzoate <=> 4-Hydroxy-3-polyprenylbenzoate + Diphosphate (R05000, EC 2.5.1.39). Catalysed by 4-hydroxybenzoate polyprenyltransferase: ubiA (R50073_48340).
  4-Hydroxy-3-polyprenylbenzoate <=> 2-Polyprenylphenol. 2-Polyprenylphenol + CO2 <=> 4-Hydroxy-3-polyprenylbenzoate (R04985, EC 4.1.1.98). Catalysed by 4-hydroxy-3-polyprenylbenzoate decarboxylase: ubiD (R50073_47700).
  2-Polyprenyl-6-methoxyphenol <=> 2-Methoxy-6-all-trans-polyprenyl-1,4-benzoquinol. 2-Polyprenyl-6-methoxyphenol + Oxygen <=> 2-Methoxy-6-all-trans-polyprenyl-1,4-benzoquinol + H2O (R12658, EC 1.14.13.-). Catalysed by 2-octaprenyl-6-methoxyphenol hydroxylase: ubiH (R50073_02580).
  2-Methoxy-6-all-trans-polyprenyl-1,4-benzoquinol <=> 5-Methoxy-2-methyl-3-(all-trans-polyprenyl)benzene-1,4-diol. S-Adenosyl-L-methionine + 2-Methoxy-6-all-trans-polyprenyl-1,4-benzoquinol <=> S-Adenosyl-L-homocysteine + 5-Methoxy-2-methyl-3-(all-trans-polyprenyl)benzene-1,4-diol (R09737, EC 2.1.1.201). Catalysed by demethylmenaquinone methyltransferase / 2-methoxy-6-polyprenyl-1,4-benzoquinol methylase: ubiE.
  beta-D-Glucuronoside <=> D-Glucuronate. H2O + beta-D-Glucuronoside <=> D-Glucuronate + Alcohol (R01478, EC 3.2.1.31). Catalysed by beta-glucuronidase: R50073_34570.
  L-Homoserine <=> O-Phospho-L-homoserine. ATP + L-Homoserine <=> ADP + O-Phospho-L-homoserine (R01771, EC 2.7.1.39). Catalysed by phosphoserine / homoserine phosphotransferase: thrH (R50073_24770).
  L-Homocysteine <=> L-Methionine. 5-Methyltetrahydrofolate + L-Homocysteine <=> Tetrahydrofolate + L-Methionine (R00946, EC 2.1.1.13). Catalysed by 5-methyltetrahydrofolate--homocysteine methyltransferase: metH (R50073_23070).
  (GlcA)2 (GlcNAc)1 (S)1 <=> (GlcA)1 (GlcNAc)1 (S)1. G13040 + H2O <=> G09660 + D-Glucuronate (R07818, EC 3.2.1.31). Catalysed by beta-glucuronidase: R50073_34570.
  5-Carboxy-2-pentenoyl-CoA <=> (3S)-3-Hydroxyadipyl-CoA. 5-Carboxy-2-pentenoyl-CoA + H2O <=> (3S)-3-Hydroxyadipyl-CoA (R06942, EC 4.2.1.17). Catalysed by 3-hydroxyacyl-CoA dehydrogenase / enoyl-CoA hydratase / 3-hydroxybutyryl-CoA epimerase: R50073_11770, R50073_12010; 3-hydroxyacyl-CoA dehydrogenase / enoyl-CoA hydratase / 3-hydroxybutyryl-CoA epimerase / enoyl-CoA isomerase: fadB_1, fadB_2, fadB_3.
  (3S)-3-Hydroxyadipyl-CoA <=> 3-Oxoadipyl-CoA. (3S)-3-Hydroxyadipyl-CoA + NAD+ <=> 3-Oxoadipyl-CoA + NADH + H+ (R06941, EC 1.1.1.35). Catalysed by 3-hydroxyacyl-CoA dehydrogenase / enoyl-CoA hydratase / 3-hydroxybutyryl-CoA epimerase: R50073_11770, R50073_12010; 3-hydroxyacyl-CoA dehydrogenase / enoyl-CoA hydratase / 3-hydroxybutyryl-CoA epimerase / enoyl-CoA isomerase: fadB_1, fadB_2, fadB_3.
  3-Oxoadipyl-CoA <=> Succinyl-CoA. Succinyl-CoA + Acetyl-CoA <=> CoA + 3-Oxoadipyl-CoA (R00829, EC 2.3.1.16). Catalysed by acetyl-CoA acyltransferase: R50073_42920.
  Coproporphyrin III <=> Fe-coproporphyrin III. Fe-coproporphyrin III + 2 H+ <=> Coproporphyrin III + Fe2+ (R11329, EC 4.99.1.9). Catalysed by protoporphyrin/coproporphyrin ferrochelatase: hemH.
  Glycine <=> Iminoglycine. Glycine + Oxygen <=> Iminoglycine + Hydrogen peroxide (R07463, EC 1.4.3.19). Catalysed by glycine oxidase: thiO (R50073_30470).
  2-Methyl-trans-aconitate <=> (Z)-But-2-ene-1,2,3-tricarboxylate (R11264, EC 5.3.3.-). Catalysed by 2-methylaconitate isomerase: prpF (R50073_07750).
  (Z)-But-2-ene-1,2,3-tricarboxylate <=> (2S,3R)-3-Hydroxybutane-1,2,3-tricarboxylate. (2S,3R)-3-Hydroxybutane-1,2,3-tricarboxylate <=> (Z)-But-2-ene-1,2,3-tricarboxylate + H2O (R04425, EC 4.2.1.99). Catalysed by aconitate hydratase 2 / 2-methylisocitrate dehydratase: R50073_22180.
  Pyruvate <=> L-Alanine. L-Alanine + 2-Oxoglutarate <=> Pyruvate + L-Glutamate (R00258, EC 2.6.1.2). Catalysed by alanine-synthesizing transaminase: alaA (R50073_14030).
  N-Acetyl-L-citrulline <=> L-Citrulline. N-Acetyl-L-citrulline + H2O <=> Acetate + L-Citrulline (R09107, EC 3.5.1.16). Catalysed by acetylornithine deacetylase: argE.
  Indoleglycerol phosphate <=> Indole. Indoleglycerol phosphate <=> Indole + D-Glyceraldehyde 3-phosphate (R02340, EC 4.2.1.20). Catalysed by tryptophan synthase alpha chain: trpA_1, trpA_2.
  Pantetheine 4'-phosphate <=> Dephospho-CoA. ATP + Pantetheine 4'-phosphate <=> Diphosphate + Dephospho-CoA (R03035, EC 2.7.7.3). Catalysed by pantetheine-phosphate adenylyltransferase: coaD (R50073_00590).
  10-Formyltetrahydrofolate <=> 5,10-Methenyltetrahydrofolate. 5,10-Methenyltetrahydrofolate + H2O <=> 10-Formyltetrahydrofolate + H+ (R01655, EC 3.5.4.9). Catalysed by methylenetetrahydrofolate dehydrogenase (NADP+) / methenyltetrahydrofolate cyclohydrolase: folD (R50073_26050).
  5,10-Methenyltetrahydrofolate <=> 5,10-Methylenetetrahydrofolate. 5,10-Methylenetetrahydrofolate + NADP+ <=> 5,10-Methenyltetrahydrofolate + NADPH (R01220, EC 1.5.1.5). Catalysed by methylenetetrahydrofolate dehydrogenase (NADP+) / methenyltetrahydrofolate cyclohydrolase: folD.
  5,10-Methylenetetrahydrofolate <=> 5-Methyltetrahydrofolate. 5-Methyltetrahydrofolate + NAD+ <=> 5,10-Methylenetetrahydrofolate + NADH + H+ (R07168, EC 1.5.1.54). Catalysed by methylenetetrahydrofolate reductase (NADH): metF (R50073_47180).
  IMP <=> Inosine. IMP + H2O <=> Inosine + Orthophosphate (R01126, EC 3.1.3.-). Catalysed by GMP/IMP 5'-nucleotidase: yrfG.
  Adenosine <=> Inosine. Adenosine + H2O <=> Inosine + Ammonia (R01560, EC 3.5.4.4). Catalysed by purine-nucleoside/S-methyl-5'-thioadenosine phosphorylase / adenosine deaminase: pgeF.
  Inosine <=> Hypoxanthine. Inosine + Orthophosphate <=> Hypoxanthine + alpha-D-Ribose 1-phosphate (R01863, EC 2.4.2.1). Catalysed by purine-nucleoside/S-methyl-5'-thioadenosine phosphorylase / adenosine deaminase: pgeF.
  Hypoxanthine <=> Xanthine. Hypoxanthine + NAD+ + H2O <=> Xanthine + NADH + H+ (R01768, EC 1.17.1.4). Catalysed by xanthine dehydrogenase molybdenum-binding subunit: R50073_18910.
  Thiamin monophosphate <=> Thiamine. Thiamin monophosphate + H2O <=> Thiamine + Orthophosphate (R02135, EC 3.1.3.1, 3.1.3.100). Catalysed by alkaline phosphatase: phoA_1, phoA_2; ribosome biogenesis GTPase / thiamine phosphate phosphatase: rsgA (R50073_44240).
  2-trans,6-trans-Farnesal <=> Farnesoic acid. 2-trans,6-trans-Farnesal + NAD+ + H2O <=> Farnesoic acid + NADH + H+ (R08146, EC 1.2.1.3). Catalysed by aldehyde dehydrogenase (NAD+): R50073_46130.
  Orotate + 5-Phospho-alpha-D-ribose 1-diphosphate <=> Orotidine 5'-phosphate. Orotidine 5'-phosphate + Diphosphate <=> Orotate + 5-Phospho-alpha-D-ribose 1-diphosphate (R01870, EC 2.4.2.10). Catalysed by orotate phosphoribosyltransferase: pyrE (R50073_00980).
  Orotidine 5'-phosphate <=> UMP. Orotidine 5'-phosphate <=> UMP + CO2 (R00965, EC 4.1.1.23). Catalysed by orotidine-5'-phosphate decarboxylase: pyrF (R50073_27010).
  (S)-Malate <=> Glyoxylate. (S)-Malate + CoA <=> Acetyl-CoA + H2O + Glyoxylate (R00472, EC 2.3.3.9). Catalysed by malate synthase: R50073_31150.
  L-Threonine <=> 2-Oxobutanoate. L-Threonine <=> 2-Oxobutanoate + Ammonia (R00996, EC 4.3.1.19). Catalysed by threonine dehydratase: ilvA (R50073_01690).
  L-Serine <=> O-Acetyl-L-serine. L-Serine + Acetyl-CoA <=> O-Acetyl-L-serine + CoA (R00586, EC 2.3.1.30). Catalysed by serine O-acetyltransferase: cysE_1 (R50073_05890), cysE_2 (R50073_44690).
  dTMP <=> dTDP. ATP + dTMP <=> ADP + dTDP (R02094, EC 2.7.4.9). Catalysed by dTMP kinase: tmk (R50073_25020).
  dTDP <=> dTTP. ATP + dTDP <=> ADP + dTTP (R02093, EC 2.7.4.6). Catalysed by nucleoside-diphosphate kinase: ndk.
  N(gamma)-Acetyldiaminobutyrate <=> Ectoine. N(gamma)-Acetyldiaminobutyrate <=> H2O + Ectoine (R06979, EC 4.2.1.108). Catalysed by L-ectoine synthase: R50073_36560.
  D-Glucuronate <=> D-Fructuronate (R01482, EC 5.3.1.12). Catalysed by glucuronate isomerase: uxaC (R50073_42950).
  L-Tyrosine <=> 3-(4-Hydroxyphenyl)pyruvate. L-Tyrosine + 2-Oxoglutarate <=> 3-(4-Hydroxyphenyl)pyruvate + L-Glutamate (R00734, EC 2.6.1.1). Catalysed by aspartate aminotransferase: R50073_34290.
  4-Maleylacetoacetate <=> 4-Fumarylacetoacetate (R03181, EC 5.2.1.2). Catalysed by maleylacetoacetate isomerase: maiA_1 (R50073_10180), maiA_2 (R50073_25340).
  4-Fumarylacetoacetate <=> Acetoacetate + Fumarate. Acetoacetate + Fumarate <=> 4-Fumarylacetoacetate + H2O (R01364, EC 3.7.1.2). Catalysed by fumarylacetoacetase: fahA (R50073_12730).
  O-Phospho-L-homoserine <=> L-Threonine. O-Phospho-L-homoserine + H2O <=> L-Threonine + Orthophosphate (R01466, EC 4.2.3.1). Catalysed by threonine synthase: thrC (R50073_29290).
  Dephospho-CoA <=> CoA. ATP + Dephospho-CoA <=> ADP + CoA (R00130, EC 2.7.1.24). Catalysed by dephospho-CoA kinase: coaE (R50073_38310).
  N-Acylsphingosine <=> Sphingosine. N-Acylsphingosine + H2O <=> Fatty acid + Sphingosine (R01494, EC 3.5.1.23). Catalysed by neutral ceramidase: cerN (R50073_10510).
  D-Galacturonate <=> D-Tagaturonate (R01983, EC 5.3.1.12). Catalysed by glucuronate isomerase: uxaC.
  Uracil <=> (Z)-3-Ureidoacrylate peracid. Uracil + Reduced FMN + Oxygen <=> (Z)-3-Ureidoacrylate peracid + FMN (R09936, EC 1.14.99.46). Catalysed by flavin reductase: R50073_23210.
  L-Serine <=> Pyruvate. L-Serine <=> Pyruvate + Ammonia (R00220, EC 4.3.1.17, 4.3.1.19). Catalysed by L-serine dehydratase: R50073_06430; threonine dehydratase: ilvA.
  3-Aminopropanal <=> beta-Alanine. 3-Aminopropanal + NAD+ + H2O <=> beta-Alanine + NADH + H+ (R00904, EC 1.2.1.3). Catalysed by aldehyde dehydrogenase (NAD+): R50073_46130.
  8-Amino-7-(carboxyamino)nonanoate <=> Dethiobiotin. 8-Amino-7-(carboxyamino)nonanoate + ATP <=> Dethiobiotin + ADP + Orthophosphate (R12934, EC 6.3.3.3). Catalysed by dethiobiotin synthetase: bioD.
  L-Histidine <=> Hercynine. L-Histidine + 3 S-Adenosyl-L-methionine + H+ <=> Hercynine + 3 S-Adenosyl-L-homocysteine (R01169, EC 2.1.1.44). Catalysed by L-histidine Nalpha-methyltransferase: egtD (R50073_16880).
  GDP-mannose <=> GDP-4-dehydro-6-deoxy-D-mannose. GDP-mannose <=> GDP-4-dehydro-6-deoxy-D-mannose + H2O (R00888, EC 4.2.1.47). Catalysed by GDPmannose 4,6-dehydratase: gmd (R50073_26750).
  1D-myo-Inositol 3-phosphate <=> myo-Inositol. 1D-myo-Inositol 3-phosphate + H2O <=> myo-Inositol + Orthophosphate (R01187, EC 3.1.3.25). Catalysed by myo-inositol-1(or 4)-monophosphatase: suhB (R50073_20340).
  Agmatine <=> Putrescine. Agmatine + H2O <=> Putrescine + Urea (R01157, EC 3.5.3.11). Catalysed by agmatinase: speB_1 (R50073_18450), speB_2 (R50073_40680).
  N4-Acetylaminobutanal <=> 4-Acetamidobutanoate. N4-Acetylaminobutanal + NAD+ + H2O <=> 4-Acetamidobutanoate + NADH + H+ (R05050, EC 1.2.1.3). Catalysed by aldehyde dehydrogenase (NAD+): R50073_46130.
  gamma-L-Glutamylputrescine <=> gamma-Glutamyl-gamma-aminobutyraldehyde. gamma-L-Glutamylputrescine + H2O + Oxygen <=> gamma-Glutamyl-gamma-aminobutyraldehyde + Ammonia + Hydrogen peroxide (R07415, EC 1.4.3.-). Catalysed by gamma-glutamylputrescine oxidase: R50073_18610.
  Sulfate <=> Adenylyl sulfate. ATP + Sulfate <=> Diphosphate + Adenylyl sulfate (R00529, EC 2.7.7.4). Catalysed by sulfate adenylyltransferase subunit 2: cysD (R50073_27040).
  3'-Phosphoadenylyl sulfate <=> Sulfite. Thioredoxin + 3'-Phosphoadenylyl sulfate <=> Thioredoxin disulfide + Sulfite + Adenosine 3',5'-bisphosphate (R02021, EC 1.8.4.8). Catalysed by phosphoadenosine phosphosulfate reductase: R50073_24780.
  UDP-alpha-D-galactose <=> UDP-glucose. UDP-glucose <=> UDP-alpha-D-galactose (R00291, EC 5.1.3.2). Catalysed by UDP-glucose 4-epimerase: R50073_35400, galE (R50073_40470).
  2-Oxo-2,3-dihydrofuran-5-acetate <=> 3-Oxoadipate. 2-Oxo-2,3-dihydrofuran-5-acetate + H2O <=> 3-Oxoadipate (R02991, EC 3.1.1.24). Catalysed by 3-oxoadipate enol-lactonase: pcaD (R50073_23780).
  2,5-Dioxopentanoate <=> 2-Oxoglutarate. 2,5-Dioxopentanoate + NADP+ + H2O <=> 2-Oxoglutarate + NADPH + H+ (R00264, EC 1.2.1.3). Catalysed by aldehyde dehydrogenase (NAD+): R50073_46130.
  (S)-1-Pyrroline-5-carboxylate <=> L-Proline. L-Proline + NAD+ <=> (S)-1-Pyrroline-5-carboxylate + NADH + H+ (R01248, EC 1.5.1.2). Catalysed by pyrroline-5-carboxylate reductase: proC.
  D-glycero-alpha-D-manno-Heptose 1,7-bisphosphate <=> D-glycero-alpha-D-manno-Heptose 1-phosphate. D-glycero-alpha-D-manno-Heptose 1,7-bisphosphate + H2O <=> D-glycero-alpha-D-manno-Heptose 1-phosphate + Orthophosphate (R09771, EC 3.1.3.83). Catalysed by D-glycero-D-manno-heptose 1,7-bisphosphate phosphatase: gmhB.
  N-Acetylmuramic acid 6-phosphate <=> N-Acetylmuramate. N-Acetylmuramic acid 6-phosphate + H2O <=> N-Acetylmuramate + Orthophosphate (R11785, EC 3.1.3.105). Catalysed by N-acetyl-D-muramate 6-phosphate phosphatase: mupP (R50073_27100).
  O-Phospho-L-serine <=> L-Serine. O-Phospho-L-serine + H2O <=> L-Serine + Orthophosphate (R00582, EC 3.1.3.3). Catalysed by phosphoserine phosphatase: serB (R50073_05660); phosphoserine / homoserine phosphotransferase: thrH.
  Chorismate <=> Prephenate (R01715, EC 5.4.99.5). Catalysed by chorismate mutase / prephenate dehydratase: pheA (R50073_27060).
  Prephenate <=> Phenylpyruvate. Prephenate <=> Phenylpyruvate + H2O + CO2 (R01373, EC 4.2.1.51). Catalysed by chorismate mutase / prephenate dehydratase: pheA.
  Phenylpyruvate <=> L-Phenylalanine. L-Phenylalanine + 2-Oxoglutarate <=> Phenylpyruvate + L-Glutamate (R00694, EC 2.6.1.1). Catalysed by aspartate aminotransferase: R50073_34290.
  L-Arogenate <=> L-Phenylalanine. L-Arogenate <=> L-Phenylalanine + H2O + CO2 (R00691, EC 4.2.1.51). Catalysed by chorismate mutase / prephenate dehydratase: pheA.
  D-Glucose 1-phosphate <=> D-Glucose 6-phosphate (R08639, EC 5.4.2.2). Catalysed by phosphomannomutase / phosphoglucomutase: R50073_00520.
  Hexadecanoic acid <=> Palmitoyl-CoA. ATP + Hexadecanoic acid + CoA <=> AMP + Palmitoyl-CoA + Diphosphate (R01280, EC 6.2.1.3). Catalysed by long-chain-fatty-acid---CoA ligase: R50073_46450, R50073_46880.
  D-Ribose 5-phosphate <=> 5-Phospho-alpha-D-ribose 1-diphosphate. ATP + D-Ribose 5-phosphate <=> AMP + 5-Phospho-alpha-D-ribose 1-diphosphate (R01049, EC 2.7.6.1). Catalysed by ribose-phosphate pyrophosphokinase: R50073_33310.
  2-Oxoadipate <=> Glutaryl-CoA. 2-Oxoadipate + CoA + NAD+ <=> Glutaryl-CoA + CO2 + NADH + H+ (R01933, EC 1.2.1.-). Catalysed by dihydrolipoyl dehydrogenase: lpdA; 2-oxoglutarate dehydrogenase E2 component (dihydrolipoamide succinyltransferase): odhB (R50073_20190).
  Malonyl-[acyl-carrier protein] + Hexadecanoyl-[acp] <=> 3-Oxostearoyl-[acp]. Hexadecanoyl-[acp] + Malonyl-[acyl-carrier protein] <=> 3-Oxostearoyl-[acp] + Acyl-carrier protein + CO2 (R07762, EC 2.3.1.179, 2.3.1.41). Catalysed by 3-oxoacyl-[acyl-carrier-protein] synthase I: fabB_1, fabB_2; 3-oxoacyl-[acyl-carrier-protein] synthase II: fabF.
  3-Oxostearoyl-[acp] <=> (3R)-3-Hydroxyoctadecanoyl-[acyl-carrier protein]. 3-Oxostearoyl-[acp] + NADPH + H+ <=> (3R)-3-Hydroxyoctadecanoyl-[acyl-carrier protein] + NADP+ (R07763, EC 1.1.1.100). Catalysed by 3-oxoacyl-[acyl-carrier protein] reductase: R50073_34810.
  (3R)-3-Hydroxyoctadecanoyl-[acyl-carrier protein] <=> (2E)-Octadecenoyl-[acp]. (3R)-3-Hydroxyoctadecanoyl-[acyl-carrier protein] <=> (2E)-Octadecenoyl-[acp] + H2O (R07764, EC 2.3.1.-, 4.2.1.-). Catalysed by 3-hydroxyacyl-[acyl-carrier-protein] dehydratase: fabZ.
  CoA <=> Acyl-carrier protein. CoA + Apo-[acyl-carrier protein] <=> Adenosine 3',5'-bisphosphate + Acyl-carrier protein (R01625, EC 2.7.8.7). Catalysed by holo-[acyl-carrier protein] synthase: acpS (R50073_29640).
  Pantetheine 4'-phosphate <=> Dephospho-CoA. Dephospho-CoA + H2O <=> Pantetheine 4'-phosphate + AMP (R03036, EC 3.6.1.9). Catalysed by nucleoside triphosphate diphosphatase: mazG (R50073_29590).
  Acetoacetyl-CoA <=> Acetoacetate. Succinyl-CoA + Acetoacetate <=> Succinate + Acetoacetyl-CoA (R00410, EC 2.8.3.5). Catalysed by 3-oxoacid CoA-transferase subunit A: R50073_06740.
  (S)-3-Hydroxybutanoyl-CoA <=> (R)-3-Hydroxybutanoyl-CoA (R03276, EC 5.1.2.3). Catalysed by 3-hydroxyacyl-CoA dehydrogenase / enoyl-CoA hydratase / 3-hydroxybutyryl-CoA epimerase: R50073_11770, R50073_12010; 3-hydroxyacyl-CoA dehydrogenase / enoyl-CoA hydratase / 3-hydroxybutyryl-CoA epimerase / enoyl-CoA isomerase: fadB_1, fadB_2, fadB_3.
  Poly-beta-hydroxybutyrate <=> (R)-3-((R)-3-Hydroxybutanoyloxy)butanoate. Poly-beta-hydroxybutyrate + H2O <=> Poly[(R)-3-hydroxybutanoate]x + (R)-3-((R)-3-Hydroxybutanoyloxy)butanoate (R05118, EC 3.1.1.75). Catalysed by poly(3-hydroxybutyrate) depolymerase: phaZ_2 (R50073_40400).
  Crotonoyl-CoA <=> Butanoyl-CoA. Butanoyl-CoA + NAD+ <=> Crotonoyl-CoA + NADH + H+ (R01171, EC 1.3.1.44). Catalysed by enoyl-[acyl-carrier protein] reductase / trans-2-enoyl-CoA reductase (NAD+): fabV.
  Propanoyl-CoA <=> 2-Methylacetoacetyl-CoA. Propanoyl-CoA + Acetyl-CoA <=> CoA + 2-Methylacetoacetyl-CoA (R00927, EC 2.3.1.16). Catalysed by acetyl-CoA acyltransferase: R50073_42920.
  L-Glutamate <=> L-Glutamine. L-Glutamine + H2O <=> L-Glutamate + Ammonia (R00256, EC 6.3.5.5). Catalysed by carbamoyl-phosphate synthase large subunit: carB; carbamoyl-phosphate synthase small subunit: carA.
  L-Glutamate <=> D-Glutamate (R00260, EC 5.1.1.3). Catalysed by glutamate racemase: murI (R50073_23150).
  2-Oxoglutarate <=> L-Glutamate. 2 L-Glutamate + NADP+ <=> L-Glutamine + 2-Oxoglutarate + NADPH + H+ (R00114, EC 1.4.1.13). Catalysed by glutamate synthase (NADPH) large chain: gltB.
  L-Glutamate <=> (S)-1-Pyrroline-5-carboxylate. (S)-1-Pyrroline-5-carboxylate + NAD+ + 2 H2O <=> L-Glutamate + NADH + H+ (R00707, EC 1.2.1.88). Catalysed by RHH-type transcriptional regulator, proline utilization regulon repressor / proline dehydrogenase / delta 1-pyrroline-5-carboxylate dehydrogenase: putA.
  2-Oxoglutarate <=> L-Glutamate. L-Glutamate + NAD+ + H2O <=> 2-Oxoglutarate + Ammonia + NADH + H+ (R00243, EC 1.4.1.2). Catalysed by glutamate dehydrogenase: gdhB (R50073_26130).
  (4R)-4-Hydroxy-2-oxoglutarate <=> L-erythro-4-Hydroxyglutamate. L-erythro-4-Hydroxyglutamate + 2-Oxoglutarate <=> (4R)-4-Hydroxy-2-oxoglutarate + L-Glutamate (R05052, EC 2.6.1.1). Catalysed by aspartate aminotransferase: R50073_34290.
  L-erythro-4-Hydroxyglutamate <=> L-1-Pyrroline-3-hydroxy-5-carboxylate. L-1-Pyrroline-3-hydroxy-5-carboxylate + NAD+ + 2 H2O <=> L-erythro-4-Hydroxyglutamate + NADH + H+ (R04444, EC 1.2.1.88). Catalysed by RHH-type transcriptional regulator, proline utilization regulon repressor / proline dehydrogenase / delta 1-pyrroline-5-carboxylate dehydrogenase: putA.
  L-erythro-4-Hydroxyglutamate <=> L-1-Pyrroline-3-hydroxy-5-carboxylate. L-1-Pyrroline-3-hydroxy-5-carboxylate + NADP+ + 2 H2O <=> L-erythro-4-Hydroxyglutamate + NADPH + H+ (R04445, EC 1.2.1.88). Catalysed by RHH-type transcriptional regulator, proline utilization regulon repressor / proline dehydrogenase / delta 1-pyrroline-5-carboxylate dehydrogenase: putA.
  L-erythro-4-Hydroxyglutamate <=> L-4-Hydroxyglutamate semialdehyde. L-erythro-4-Hydroxyglutamate + NADH + H+ <=> L-4-Hydroxyglutamate semialdehyde + NAD+ + H2O (R05051, EC 1.2.1.88). Catalysed by RHH-type transcriptional regulator, proline utilization regulon repressor / proline dehydrogenase / delta 1-pyrroline-5-carboxylate dehydrogenase: putA.
  Hydroxypyruvate <=> 2-Hydroxy-3-oxopropanoate (R01394, EC 5.3.1.22). Catalysed by hydroxypyruvate isomerase: hyi (R50073_21610).
  Pyruvate <=> (S)-Lactate. (S)-Lactate + 2 Ferricytochrome c <=> Pyruvate + 2 Ferrocytochrome c + 2 H+ (R00196, EC 1.1.2.3). Catalysed by L-lactate dehydrogenase (cytochrome): lldD (R50073_31840).
  Acetaldehyde <=> Acetate. Acetaldehyde + NAD+ + H2O <=> Acetate + NADH + H+ (R00710, EC 1.2.1.3). Catalysed by aldehyde dehydrogenase (NAD+): R50073_46130.
  Acetaldehyde <=> Acetate. Acetaldehyde + NADP+ + H2O <=> Acetate + NADPH + H+ (R00711, EC 1.2.1.-). Catalysed by aldehyde dehydrogenase: R50073_17410.
  Pyruvate <=> Acetyl-CoA. Pyruvate + CoA + NAD+ <=> Acetyl-CoA + CO2 + NADH + H+ (R00209, EC 1.2.1.104). Catalysed by pyruvate dehydrogenase E1 component: aceE (R50073_11460); dihydrolipoyl dehydrogenase: lpdA; pyruvate dehydrogenase E2 component (dihydrolipoyllysine-residue acetyltransferase): aceF (R50073_11470).
  Pyruvate <=> (R)-Lactate. (R)-Lactate + Acceptor <=> Pyruvate + Reduced acceptor (R00297, EC 1.1.99.6). Catalysed by D-lactate dehydrogenase: R50073_18970.
  Pyruvate <=> (R)-Lactate. (R)-Lactate + NAD+ <=> Pyruvate + NADH + H+ (R00704, EC 1.1.1.28). Catalysed by D-lactate dehydrogenase (quinone): dld (R50073_13340).
  L-Cysteate <=> 3-Sulfopyruvate. L-Cysteate + 2-Oxoglutarate <=> 3-Sulfopyruvate + L-Glutamate (R02433, EC 2.6.1.1). Catalysed by aspartate aminotransferase: R50073_34290.
  3-Sulfinylpyruvate <=> 3-Sulfino-L-alanine. 3-Sulfino-L-alanine + 2-Oxoglutarate <=> 3-Sulfinylpyruvate + L-Glutamate (R02619, EC 2.6.1.1). Catalysed by aspartate aminotransferase: R50073_34290.
  3-Sulfino-L-alanine <=> Hypotaurine. 3-Sulfino-L-alanine <=> Hypotaurine + CO2 (R02466, EC 4.1.1.15). Catalysed by glutamate decarboxylase: panP.
  Taurine <=> L-Cysteate. L-Cysteate <=> Taurine + CO2 (R01682, EC 4.1.1.15). Catalysed by glutamate decarboxylase: panP.
  Pyruvate <=> (R)-Lactate. (R)-Lactate + Quinone <=> Pyruvate + Hydroquinone (R11591, EC 1.1.5.12). Catalysed by D-lactate dehydrogenase (quinone): dld.
  Mercaptopyruvate <=> L-Cysteine. L-Cysteine + 2-Oxoglutarate <=> Mercaptopyruvate + Glutamate (R00896, EC 2.6.1.1). Catalysed by aspartate aminotransferase: R50073_34290.
  Phosphoenolpyruvate <=> Pyruvate. Nucleoside triphosphate + Pyruvate <=> NDP + Phosphoenolpyruvate (R02320, EC 2.7.1.40). Catalysed by pyruvate kinase: pyk_1, pyk_2.
  Oxaloacetate <=> L-Aspartate. L-Aspartate + H2O + Oxygen <=> Oxaloacetate + Ammonia + Hydrogen peroxide (R00357, EC 1.4.3.16). Catalysed by L-aspartate oxidase: nadB.
  Oxaloacetate <=> Pyruvate. Oxaloacetate + 2 Sodium cation <=> Pyruvate + CO2 + 2 Sodium cation (R12212, EC 7.2.4.2). Catalysed by oxaloacetate decarboxylase (Na+ extruding) subunit alpha: oadA (R50073_30900); carboxybiotin decarboxylase: R50073_30890.
  2-Oxoglutarate <=> Succinyl-CoA. 2-Oxoglutarate + CoA + NAD+ <=> Succinyl-CoA + CO2 + NADH + H+ (R08549, EC 1.2.1.105). Catalysed by dihydrolipoyl dehydrogenase: lpdA; 2-oxoglutarate dehydrogenase E2 component (dihydrolipoamide succinyltransferase): odhB.
  5'-Methylthioadenosine <=> 5'-S-Methyl-5'-thioinosine. 5'-Methylthioadenosine + H2O <=> 5'-S-Methyl-5'-thioinosine + Ammonia (R09660, EC 3.5.4.31). Catalysed by 5-methylthioadenosine/S-adenosylhomocysteine deaminase: R50073_27080.
  2-Methylpropanoyl-CoA <=> 2-Methylprop-2-enoyl-CoA. 2-Methylpropanoyl-CoA + Acceptor <=> 2-Methylprop-2-enoyl-CoA + Reduced acceptor (R02661, EC 1.3.8.7). Catalysed by acyl-CoA dehydrogenase: R50073_22120, R50073_32910.
  2-Methylprop-2-enoyl-CoA <=> (S)-3-Hydroxyisobutyryl-CoA. 2-Methylprop-2-enoyl-CoA + H2O <=> (S)-3-Hydroxyisobutyryl-CoA (R04224, EC 4.2.1.17). Catalysed by 3-hydroxyacyl-CoA dehydrogenase / enoyl-CoA hydratase / 3-hydroxybutyryl-CoA epimerase: R50073_11770, R50073_12010; 3-hydroxyacyl-CoA dehydrogenase / enoyl-CoA hydratase / 3-hydroxybutyryl-CoA epimerase / enoyl-CoA isomerase: fadB_1, fadB_2, fadB_3.
  (S)-3-Hydroxyisobutyrate <=> (S)-Methylmalonate semialdehyde. (S)-3-Hydroxyisobutyrate + NAD+ <=> (S)-Methylmalonate semialdehyde + NADH + H+ (R05066, EC 1.1.1.31). Catalysed by 3-hydroxyisobutyrate dehydrogenase: mmsB (R50073_02800).
  (S)-Methylmalonate semialdehyde <=> Propanoyl-CoA. (S)-Methylmalonate semialdehyde + CoA + NAD+ <=> Propanoyl-CoA + CO2 + NADH + H+ (R00935, EC 1.2.1.27). Catalysed by malonate-semialdehyde dehydrogenase (acetylating) / methylmalonate-semialdehyde dehydrogenase: R50073_18660.
  (S)-Methylmalonate semialdehyde <=> Methylmalonate. (S)-Methylmalonate semialdehyde + NAD+ + H2O <=> Methylmalonate + NADH + H+ (R03869, EC 1.2.1.3). Catalysed by aldehyde dehydrogenase (NAD+): R50073_46130.
  L-Phenylalanine <=> 2-Phenylacetamide. L-Phenylalanine + Oxygen <=> 2-Phenylacetamide + CO2 (R00698, EC 1.11.1.21). Catalysed by catalase-peroxidase: katG (R50073_41080).
  4-Coumaryl alcohol <=> p-Hydroxyphenyl lignin (R04007, EC 1.11.1.21). Catalysed by catalase-peroxidase: katG.
  Coniferyl alcohol <=> Guaiacyl lignin (R02596, EC 1.11.1.21). Catalysed by catalase-peroxidase: katG.
  Sinapyl alcohol <=> Syringyl lignin (R03919, EC 1.11.1.21). Catalysed by catalase-peroxidase: katG.
  Itaconate <=> Itaconyl-CoA. ATP + Itaconate + CoA <=> ADP + Orthophosphate + Itaconyl-CoA (R02404, EC 6.2.1.5). Catalysed by succinyl-CoA synthetase alpha subunit: sucD; succinyl-CoA synthetase beta subunit: sucC.
  Glycerone phosphate <=> Methylglyoxal. Glycerone phosphate <=> Methylglyoxal + Orthophosphate (R01016, EC 4.2.3.3). Catalysed by methylglyoxal synthase: mgsA (R50073_37740).
  GTP <=> GMP. GTP + H2O <=> GMP + Diphosphate (R00426, EC 3.6.1.9). Catalysed by nucleoside triphosphate diphosphatase: mazG.
  GTP <=> Guanosine 3'-diphosphate 5'-triphosphate. ATP + GTP <=> AMP + Guanosine 3'-diphosphate 5'-triphosphate (R00429, EC 2.7.6.5). Catalysed by GTP pyrophosphokinase: relA (R50073_29600); GTP diphosphokinase / guanosine-3',5'-bis(diphosphate) 3'-diphosphatase: spoT (R50073_48170).
  Guanosine 3',5'-bis(diphosphate) <=> GDP. Guanosine 3',5'-bis(diphosphate) + H2O <=> GDP + Diphosphate (R00336, EC 3.1.7.2). Catalysed by GTP diphosphokinase / guanosine-3',5'-bis(diphosphate) 3'-diphosphatase: spoT.
  GDP <=> GTP. GTP + Pyruvate <=> GDP + Phosphoenolpyruvate (R00430, EC 2.7.1.40). Catalysed by pyruvate kinase: pyk_1, pyk_2.
  GTP <=> 3',5'-Cyclic GMP. GTP <=> 3',5'-Cyclic GMP + Diphosphate (R00434, EC 4.6.1.1). Catalysed by adenylate cyclase: R50073_27960.
  Dihydrofolate <=> Folate. Dihydrofolate + NAD+ <=> Folate + NADH + H+ (R02235, EC 1.5.1.3). Catalysed by dihydrofolate reductase: dfrA.
  Folate <=> Tetrahydrofolate. Tetrahydrofolate + 2 NAD+ <=> Folate + 2 NADH + 2 H+ (R00937, EC 1.5.1.3). Catalysed by dihydrofolate reductase: dfrA.
  Tetrahydrofolate <=> 10-Formyltetrahydrofolate. 10-Formyltetrahydrofolate + H2O <=> Formate + Tetrahydrofolate (R00944, EC 3.5.1.10). Catalysed by formyltetrahydrofolate deformylase: purU (R50073_45410).
  Tetrahydrofolate <=> 10-Formyltetrahydrofolate. L-Methionyl-tRNA + 10-Formyltetrahydrofolate <=> Tetrahydrofolate + N-Formylmethionyl-tRNA (R03940, EC 2.1.2.9). Catalysed by methionyl-tRNA formyltransferase: fmt (R50073_00140).
  Tetrahydrofolate <=> 5,10-Methenyltetrahydrofolate. 5'-Phosphoribosylglycinamide + 5,10-Methenyltetrahydrofolate + H2O <=> 5'-Phosphoribosyl-N-formylglycinamide + Tetrahydrofolate (R04326, EC 2.1.2.2). Catalysed by phosphoribosylglycinamide formyltransferase 1: purN.
  Folate <=> Tetrahydrofolate. Tetrahydrofolate + 2 NADP+ <=> Folate + 2 NADPH + 2 H+ (R00940, EC 1.5.1.3). Catalysed by dihydrofolate reductase: dfrA.
  Dihydrofolate <=> Folate. Dihydrofolate + NADP+ <=> Folate + NADPH + H+ (R02236, EC 1.5.1.3). Catalysed by dihydrofolate reductase: dfrA.
  Thiosulfate <=> Sulfite. Thiosulfate + Cyanide ion <=> Sulfite + Thiocyanate (R01931, EC 2.8.1.1). Catalysed by thiosulfate sulfurtransferase: glpE (R50073_20860).
  AMP <=> Adenine. AMP + H2O <=> Adenine + D-Ribose 5-phosphate (R00182, EC 3.2.2.4). Catalysed by pyrimidine/purine-5'-nucleotide nucleosidase: ppnN (R50073_30440).
  Adenosine <=> Adenine. Adenosine + Orthophosphate <=> Adenine + alpha-D-Ribose 1-phosphate (R01561, EC 2.4.2.1). Catalysed by purine-nucleoside/S-methyl-5'-thioadenosine phosphorylase / adenosine deaminase: pgeF.
  ATP <=> AMP. ATP + H2O <=> AMP + Diphosphate (R00087, EC 3.6.1.9). Catalysed by nucleoside triphosphate diphosphatase: mazG.
  ATP <=> 3',5'-Cyclic AMP. ATP <=> 3',5'-Cyclic AMP + Diphosphate (R00089, EC 4.6.1.1). Catalysed by adenylate cyclase: R50073_27960.
  3',5'-Cyclic AMP <=> AMP. 3',5'-Cyclic AMP + H2O <=> AMP (R00191, EC 3.1.4.53). Catalysed by 3',5'-cyclic-AMP phosphodiesterase: cpdA (R50073_02170).
  dATP <=> dADP. dATP + Pyruvate <=> dADP + Phosphoenolpyruvate (R01138, EC 2.7.1.40). Catalysed by pyruvate kinase: pyk_1, pyk_2.
  dADP <=> dAMP. ATP + dAMP <=> ADP + dADP (R01547, EC 2.7.4.3). Catalysed by adenylate kinase: adk.
  Dimethyl sulfide <=> Dimethyl sulfoxide. Dimethyl sulfide + 2 Ferricytochrome c2 + H2O <=> Dimethyl sulfoxide + 2 Ferrocytochrome c2 + 2 H+ (R09500, EC 1.8.2.4). Catalysed by dimethylsulfide dehydrogenase subunit alpha: R50073_15670; dimethylsulfide dehydrogenase subunit gamma: R50073_15700.
  Cob(I)yrinate a,c diamide <=> Adenosyl cobyrinate a,c diamide. Cob(I)yrinate a,c diamide + ATP <=> Adenosyl cobyrinate a,c diamide + Triphosphate (R05220, EC 2.5.1.17). Catalysed by cob(I)alamin adenosyltransferase: cobO_1, cobO_2.
  Dimethylallyl diphosphate <=> tRNA containing 6-isopentenyladenosine. Dimethylallyl diphosphate + tRNA adenine <=> Diphosphate + tRNA containing 6-isopentenyladenosine (R01122, EC 2.5.1.75). Catalysed by tRNA dimethylallyltransferase: miaA (R50073_44130).
  3-Methyl-2-oxobutanoic acid <=> L-Valine. L-Valine + Pyruvate <=> 3-Methyl-2-oxobutanoic acid + L-Alanine (R01215, EC 2.6.1.66). Catalysed by alanine-synthesizing transaminase: alaA.

Name of this pathway: Metabolic pathways - Maricurvus nonylphenolicus
KEGG pathway mny01100
